Cardiolipin Biosynthesis CL(18:2(9Z,12Z)/16:1(9Z)/20:4(5Z,8Z,11Z,14Z)/18:0) (SMP0217146)

Organism: Homo sapiens
Category: Metabolic

Description:
Cardiolipin (CL) is an important component of the inner mitochondrial membrane where it constitutes about 20% of the total lipid composition. It is essential for the optimal function of numerous enzymes that are involved in mitochondrial energy metabolism (Wikipedia). Cardiolipin biosynthesis occurs mainly in the mitochondria, but there also exists an alternative synthesis route for CDP-diacylglycerol that takes place in the endoplasmic reticulum. This second route may supplement this pathway. All membrane-localized enzymes are coloured dark green in the image. First, dihydroxyacetone phosphate (or glycerone phosphate) from glycolysis is used by the cytosolic enzyme glycerol-3-phosphate dehydrogenase [NAD(+)] to synthesize sn-glycerol 3-phosphate. Second, the mitochondrial outer membrane enzyme glycerol-3-phosphate acyltransferase esterifies an acyl-group to the sn-1 position of sn-glycerol 3-phosphate to form 1-acyl-sn-glycerol 3-phosphate (lysophosphatidic acid or LPA). Third, the enzyme 1-acyl-sn-glycerol-3-phosphate acyltransferase converts LPA into phosphatidic acid (PA or 1,2-diacyl-sn-glycerol 3-phosphate) by esterifying an acyl-group to the sn-2 position of the glycerol backbone. PA is then transferred to the inner mitochondrial membrane to continue cardiolipin synthesis. Fourth, magnesium-dependent phosphatidate cytidylyltransferase catalyzes the conversion of PA into CDP-diacylglycerol. Fifth, CDP-diacylglycerol--glycerol-3-phosphate 3-phosphatidyltransferase synthesizes phosphatidylglycerophosphate (PGP). Sixth, phosphatidylglycerophosphatase and protein-tyrosine phosphatase dephosphorylates PGP to form phosphatidylglycerol (PG). Last, cardiolipin synthase catalyzes the synthesis of cardiolipin by transferring a phosphatidyl group from a second CDP-diacylglycerol to PG. It requires a divalent metal cation cofactor.

References:
PMID 16678169, PMID 21173190, PMID 22409430, PMID 18238778, PMID 24549054, PMID 7772607, PMID 14702039, PMID 17974005